One subsystem of Y7 (cnapy-org/metabolic-pathway-maps), a genome-scale metabolic model of an organism or community that the file does not name: 61 reactions.
The model file names no subsystems; reactions are grouped by the subsystem or pathway that their identifiers have in BiGG, VMH, KEGG or MetaCyc, so a group may be only a fragment of its pathway.

1. NH3 transport
   ammonium [cytoplasm] ⇌ ammonium [mitochondrion]

2. pyrophosphate transport
   diphosphate [cytoplasm] ⇌ diphosphate [mitochondrion]

3. H+ diffusion
   H+ [cytoplasm] ⇌ H+ [nucleus]

4. diphosphate transport, cytoplasm-ER membrane
   diphosphate [cytoplasm] ⇌ diphosphate [endoplasmic reticulum membrane]

5. ammonia transport
   ammonium [extracellular] ⇌ ammonium [cytoplasm]

6. phosphate transport
   H+ [extracellular] + phosphate [extracellular] ⇌ H+ [cytoplasm] + phosphate [cytoplasm]

7. inorganic diphosphatase
   diphosphate + H2O → H+ + 2 phosphate  (mitochondrion)

8. dihydroorotase
   (S)-dihydroorotate + H2O ⇌ H+ + N-carbamoyl-L-aspartate  (cytoplasm)

9. dihydroorotate dehydrogenase
   (S)-dihydroorotate + NAD → NADH + orotate  (cytoplasm)

10. orotate phosphoribosyltransferase
   diphosphate + orotidine 5'-(dihydrogen phosphate) ⇌ orotate + PRPP  (cytoplasm)

11. phosphoribosylpyrophosphate amidotransferase
   H2O + L-glutamine + PRPP → 5-phosphoribosylamine + diphosphate + L-glutamate  (cytoplasm)

12. phosphoribosylglycinamidine synthetase
   5-phosphoribosylamine + ATP + L-glycine → 5-phospho-ribosyl-glycineamide + ADP + H+ + phosphate  (cytoplasm)

13. glycinamide ribotide transformylase
   10-formyl-THF + 5-phospho-ribosyl-glycineamide → 5'-phosphoribosyl-N-formylglycineamide + H+ + THF  (cytoplasm)

14. 5'-phosphoribosylformyl glycinamidine synthetase
   5'-phosphoribosyl-N-formylglycineamide + ATP + H2O + L-glutamine → 5'-phosphoribosyl-N-formylglycineamidine + ADP + H+ + L-glutamate + phosphate  (cytoplasm)

15. phopshoribosylaminoimidazole synthetase
   5'-phosphoribosyl-N-formylglycineamidine + ATP → 5'-phosphoribosyl-5-aminoimidazole + ADP + 2 H+ + phosphate  (cytoplasm)

16. phosphoribosylaminoimidazole-carboxylase
   5'-phosphoribosyl-5-aminoimidazole + ATP + CO2 + H2O → ADP + H+ + phosphate + phosphoribosyl-carboxy-aminoimidazole  (cytoplasm)

17. phosphoribosyl amino imidazolesuccinocarbozamide synthetase
   ATP + L-aspartate + phosphoribosyl-carboxy-aminoimidazole → 5'-phosphoribosyl-4-(N-succinocarboxamide)-5-aminoimidazole + ADP + H+ + phosphate  (cytoplasm)

18. adenylosuccinate lyase (AICAR)
   5'-phosphoribosyl-4-(N-succinocarboxamide)-5-aminoimidazole → AICAR + fumarate  (cytoplasm)

19. phosphoribosylaminoimidazolecarboxamide formyltransferase
   10-formyl-THF + AICAR ⇌ phosphoribosyl-formamido-carboxamide + THF  (cytoplasm)

20. inosine monophosphate cyclohydrolase
   phosphoribosyl-formamido-carboxamide ⇌ H2O + IMP  (cytoplasm)

21. adenylosuccinate synthase
   GTP + IMP + L-aspartate → adenylo-succinate + GDP + 2 H+ + phosphate  (cytoplasm)

22. adenylosuccinate lyase
   adenylo-succinate ⇌ AMP + fumarate  (cytoplasm)

23. IMP dehydrogenase
   H2O + IMP + NAD → H+ + NADH + xanthosine-5-phosphate  (cytoplasm)

24. GMP synthase
   ATP + H2O + L-glutamine + xanthosine-5-phosphate → AMP + diphosphate + GMP + 2 H+ + L-glutamate  (cytoplasm)

25. glutamine synthetase
   ammonium + ATP + L-glutamate → ADP + H+ + L-glutamine + phosphate  (cytoplasm)

26. carbamoyl-phosphate synthase (glutamine-hydrolysing)
   2 ATP + bicarbonate + H2O + L-glutamine → 2 ADP + carbamoyl phosphate + 2 H+ + L-glutamate + phosphate  (cytoplasm)

27. aspartate carbamoyltransferase
   carbamoyl phosphate + L-aspartate → H+ + N-carbamoyl-L-aspartate + phosphate  (cytoplasm)

28. glutamate dehydrogenase (NAD)
   H2O + L-glutamate + NAD ⇌ 2-oxoglutarate + ammonium + H+ + NADH  (cytoplasm)

29. phosphoribosylpyrophosphate synthetase
   ATP + ribose-5-phosphate → AMP + H+ + PRPP  (cytoplasm)

30. dCMP deaminase
   dCMP + H+ + H2O ⇌ ammonium + dUMP  (cytoplasm)

31. 3,4-dihydroxy-2-butanone-4-phosphate synthase
   D-ribulose 5-phosphate → 2-hydroxy-3-oxobutyl phosphate + formate + H+  (cytoplasm)

32. riboflavin synthase
   2-hydroxy-3-oxobutyl phosphate + 5-amino-6-(D-ribitylamino)uracil → 6,7-dimethyl-8-(1-D-ribityl)lumazine + 2 H2O + phosphate  (cytoplasm)

33. riboflavin synthase
   2 6,7-dimethyl-8-(1-D-ribityl)lumazine → 5-amino-6-(D-ribitylamino)uracil + riboflavin  (cytoplasm)

34. water diffusion
   H2O [cytoplasm] ⇌ H2O [nucleus]

35. water diffusion
   H2O [cytoplasm] ⇌ H2O [endoplasmic reticulum]

36. bicarbonate formation
   CO2 + H2O ⇌ bicarbonate + H+  (nucleus)

37. bicarbonate transport
   bicarbonate [cytoplasm] ⇌ bicarbonate [nucleus]

38. bicarbonate formation
   CO2 + H2O ⇌ bicarbonate + H+  (cytoplasm)

39. GTP cyclohydrolase II
   GTP + 3 H2O → 2,5-diamino-4-hydroxy-6-(5-phosphoribosylamino)pyrimidine + diphosphate + formate + 2 H+  (cytoplasm)

40. 2,5-diamino-6-ribosylamino-4(3H)-pyrimidinone 5'-phosphate reductase (NADPH)
   2,5-diamino-4-hydroxy-6-(5-phosphoribosylamino)pyrimidine + H+ + NADPH → 2,5-diamino-6-(5-phosphono)ribitylamino-4(3H)-pyrimidinone + NADP(+)  (cytoplasm)

41. 2,5-diamino-6-ribitylamino-4(3H)-pyrimidinone 5'-phosphate deaminase
   2,5-diamino-6-(5-phosphono)ribitylamino-4(3H)-pyrimidinone + H+ + H2O → 5-amino-6-(5-phosphoribitylamino)uracil + ammonium  (cytoplasm)

42. pyrimidine phosphatase
   5-amino-6-(5-phosphoribitylamino)uracil + H2O → 5-amino-6-(D-ribitylamino)uracil + phosphate  (cytoplasm)

43. CO2 transport
   CO2 [nucleus] ⇌ CO2 [cytoplasm]

44. orotidine-5'-phosphate decarboxylase
   H+ + orotidine 5'-(dihydrogen phosphate) → CO2 + UMP  (cytoplasm)

45. UMP kinase
   ATP + UMP → ADP + UDP  (cytoplasm)

46. nucleoside-diphosphate kinase (ATP:UDP)
   ATP + UDP → ADP + UTP  (cytoplasm)

47. ribonucleoside-triphosphate reductase (UTP)
   UTP + TRX1 → dUTP + H2O + TRX1 disulphide  (cytoplasm)

48. dUTP diphosphatase
   dUTP + H2O → diphosphate + dUMP + H+  (cytoplasm)

49. thioredoxin reductase (NADPH)
   H+ + NADPH + TRX1 disulphide → NADP(+) + TRX1  (cytoplasm)

50. ribonucleotide reductase
   GDP + TRX1 → dGDP + H2O + TRX1 disulphide  (cytoplasm)

51. deoxyguanylate kinase (dGMP:ATP)
   ATP + dGMP ⇌ ADP + dGDP  (cytoplasm)

52. ribonucleotide reductase
   ADP + TRX1 → dADP + H2O + TRX1 disulphide  (cytoplasm)

53. deoxyadenylate kinase
   ATP + dAMP ⇌ ADP + dADP  (cytoplasm)

54. CTP synthase (NH3)
   ammonium + ATP + UTP → ADP + CTP + 2 H+ + phosphate  (cytoplasm)

55. diphosphate transport, cytoplasm-lipid particle
   diphosphate [cytoplasm] ⇌ diphosphate [lipid particle]

56. nucleoside diphosphate kinase
   ATP + GDP → ADP + GTP  (cytoplasm)

57. adenylate kinase
   AMP + ATP → 2 ADP  (cytoplasm)

Boundary reactions, extracellular, both ways: H+; ammonium; H2O; phosphate.

Subsystem: nucleotide reactions